Organism: Drosophila melanogaster
Category: Metabolic

Description:
A triglyceride (TG, triacylglycerol, TAG, or triacylglyceride) is an ester derived from glycerol and three fatty acids. Triglycerides are the main constituents of body fat in humans and other animals, as well as vegetable fat (Wikipedia). De novo biosynthesis of triglycerides is also known as the phosphatidic acid pathway. All membrane-localized enzymes are coloured dark green in the image. First, dihydroxyacetone phosphate (or glycerone phosphate) from glycolysis is used by the cytoplasmic enzyme glycerol-3-phosphate dehydrogenase [NAD(+)] to synthesize sn-glycerol 3-phosphate. Second, the mitochondrial outer membrane enzyme glycerol-3-phosphate acyltransferase esterifies an acyl-group to the sn-1 position of sn-glycerol 3-phosphate to form 1-acyl-sn-glycerol 3-phosphate (lysophosphatidic acid or LPA). The next three steps are localized to the endoplasmic reticulum membrane. The enzyme 1-acyl-sn-glycerol-3-phosphate acyltransferase converts LPA into phosphatidic acid (1,2-diacyl-sn-glycerol 3-phosphate) by esterifying an acyl-group to the sn-2 position of the glycerol backbone. Next, phosphatidate phosphatase catalyzes the conversion of phosphatidic acid into diacylglycerol. Last, the enzyme diacylglycerol O-acyltransferase synthesizes triacylglycerol from diacylglycerol and a fatty acyl-CoA.

Proteins:
Putative phosphatidate phosphatase (wun, Q9V576); BcDNA.GH07066 (mino, Q9Y137); O-acyltransferase (CG8112, Q8MYW9); 1-acyl-sn-glycerol-3-phosphate acyltransferase (Agpat1, Q9VYJ4); Glycerol-3-phosphate dehydrogenase [NAD(+)], cytoplasmic (Gpdh, Q9VML0)

Metabolites:
Arachidonyl-CoA; Coenzyme A; DG(14:0/15:0/0:0); Dihydroxyacetone phosphate; Glycerol 3-phosphate; Hydrogen Ion; LPA(14:0/0:0); NAD; NADH; PA(14:0/15:0); Pentadecanoyl-CoA; Phosphate; TG(14:0/15:0/20:4(5Z,8Z,11Z,14Z)); Tetradecanoyl-CoA; Water

Reactions:
1. NADH + Dihydroxyacetone phosphate + Hydrogen Ion => NAD + Glycerol 3-phosphate; enzyme: Glycerol-3-phosphate dehydrogenase [NAD(+)], cytoplasmic (Gpdh)
2. Tetradecanoyl-CoA + Glycerol 3-phosphate => Coenzyme A + LPA(14:0/0:0); enzyme: BcDNA.GH07066 (mino)
3. Transport: LPA(14:0/0:0) [Mitochondrial Outer Membrane] => LPA(14:0/0:0) [Endoplasmic Reticulum Membrane]
4. Pentadecanoyl-CoA + LPA(14:0/0:0) => Coenzyme A + PA(14:0/15:0); enzyme: 1-acyl-sn-glycerol-3-phosphate acyltransferase (Agpat1)
5. Water + PA(14:0/15:0) => DG(14:0/15:0/0:0) + Phosphate; enzyme: Phosphatidate phosphatase (wun)
6. Arachidonyl-CoA + DG(14:0/15:0/0:0) => Coenzyme A + TG(14:0/15:0/20:4(5Z,8Z,11Z,14Z)); enzyme: O-acyltransferase (CG8112)

Linked pathways:
Glycolysis via Dihydroxyacetone phosphate

Pathway: De Novo Triacylglycerol Biosynthesis TG(14:0/15:0/20:4(5Z,8Z,11Z,14Z)) (SMP0095741, PW096764)